Path2Models BMID000000141667: Chloroalkane and chloroalkene degradation
Organism: Dickeya dadantii (strain Ech586)
3 reactions and 4 genes.
The model assigns no subsystems; reactions are grouped by the KEGG pathway of their KEGG reaction, so a group may be only a fragment of its pathway. Arrows are two-way because the pipeline did not curate directions.

- H(+) + NADH(2-) + acetyl-CoA(4-) ⇌ CoA + oxirane + NAD(+) in the intracellular. R05351 (EC 1.1.1.-), encoded by Dd586_2851.
- H(+) + NADH(2-) + trans-3-Chloroallyl aldehyde ⇌ 3-chloroprop-2-en-1-ol + NAD(+) in the intracellular. trans-3-Chloro-2-propene-1-ol:NAD+ oxidoreductase (EC 1.1.1.1), encoded by Dd586_1822 or Dd586_2144 or Dd586_2347.
- H(+) + NADH(2-) + cis-3-Chloroallyl aldehyde ⇌ cis-3-chloroprop-2-en-1-ol + NAD(+) in the intracellular. cis-3-chloro-2-propene-1-ol:NAD+ oxidoreductase (EC 1.1.1.1), encoded by Dd586_1822 or Dd586_2144 or Dd586_2347.